Cardiolipin Biosynthesis CL(i-12:0/17:0/20:0/21:0) (SMP0665197)

Organism: Rattus norvegicus
Category: Metabolite Pathway / Metabolic
Propagated by homology from SMP0224688

Description:
Cardiolipin (CL) is an important component of the inner mitochondrial membrane where it constitutes about 20% of the total lipid composition. It is essential for the optimal function of numerous enzymes that are involved in mitochondrial energy metabolism (Wikipedia). Cardiolipin biosynthesis occurs mainly in the mitochondria, but there also exists an alternative synthesis route for CDP-diacylglycerol that takes place in the endoplasmic reticulum. This second route may supplement this pathway. All membrane-localized enzymes are coloured dark green in the image. First, dihydroxyacetone phosphate (or glycerone phosphate) from glycolysis is used by the cytosolic enzyme glycerol-3-phosphate dehydrogenase [NAD(+)] to synthesize sn-glycerol 3-phosphate. Second, the mitochondrial outer membrane enzyme glycerol-3-phosphate acyltransferase esterifies an acyl-group to the sn-1 position of sn-glycerol 3-phosphate to form 1-acyl-sn-glycerol 3-phosphate (lysophosphatidic acid or LPA). Third, the enzyme 1-acyl-sn-glycerol-3-phosphate acyltransferase converts LPA into phosphatidic acid (PA or 1,2-diacyl-sn-glycerol 3-phosphate) by esterifying an acyl-group to the sn-2 position of the glycerol backbone. PA is then transferred to the inner mitochondrial membrane to continue cardiolipin synthesis. Fourth, magnesium-dependent phosphatidate cytidylyltransferase catalyzes the conversion of PA into CDP-diacylglycerol. Fifth, CDP-diacylglycerol--glycerol-3-phosphate 3-phosphatidyltransferase synthesizes phosphatidylglycerophosphate (PGP). Sixth, phosphatidylglycerophosphatase and protein-tyrosine phosphatase dephosphorylates PGP to form phosphatidylglycerol (PG). Last, cardiolipin synthase catalyzes the synthesis of cardiolipin by transferring a phosphatidyl group from a second CDP-diacylglycerol to PG. It requires a divalent metal cation cofactor.

References:
PMID 15057822, PMID 22673903, PMID 15489334, PMID 15632090